Glutathione metabolism in Bacillus subtilis subsp. subtilis str. BSP1
Subsystem of Path2Models BMID000000142751, a genome-scale metabolic model of Bacillus subtilis subsp. subtilis str. BSP1. It holds 12 reactions and 9 genes.
The model assigns no subsystems; reactions are grouped by the KEGG pathway of their KEGG reaction, so a group may be only a fragment of its pathway. Arrows are two-way because the pipeline did not curate directions.

- CO(2) + D-ribulose 5-phosphate(2-) + NADPH <=> 6-phosphonatooxy-D-gluconate + NADP(+) in the intracellular. 6-phospho-D-gluconate:NADP+ 2-oxidoreductase (decarboxylating) (EC 1.1.1.-, 1.1.1.44), encoded by A7A1_0856 or A7A1_3657.
- H(+) + 6-O-phosphono-D-glucono-1,5-lactone + NADPH <=> NADP(+) + beta-D-glucose 6-phosphate(2-) in the intracellular. D-glucose-6-phosphate:NADP+ 1-oxidoreductase (EC 1.1.1.49), encoded by A7A1_3658.
- CO(2) + 2-oxoglutarate + NADPH <=> NADP(+) + isocitrate(3-) in the intracellular. Isocitrate:NADP+ oxidoreductase (decarboxylating) (EC 1.1.1.42), encoded by A7A1_0768.
- H(+) + 5'-S-methyl-5'-thioadenosine + spermine(4+) <=> spermidine(3+) + S-adenosylmethioninaminium in the intracellular. S-adenosylmethioninamine:spermidine 3-aminopropyltransferase (EC 2.5.1.16, 2.5.1.22), encoded by A7A1_0169.
- H(+) + spermidine(3+) + 5'-S-methyl-5'-thioadenosine <=> putrescine + S-adenosylmethioninaminium in the intracellular. S-adenosylmethioninamine:putrescine 3-aminopropyltransferase (EC 2.5.1.16), encoded by A7A1_0169.
- H(+) + 5'-S-methyl-5'-thioadenosine + aminopropylcadaverine <=> S-adenosylmethioninaminium + cadaverine in the intracellular. S-adenosylmethioninamine:cadaverine 3-aminopropyltransferase (EC 2.5.1.16), encoded by A7A1_0169.
- H2O + R-S-Glutathione <=> H(+) + R-S-Cysteinylglycine + L-glutamate in the intracellular. (5-Glutamyl)-peptide:amino-acid 5-glutamyltransferase (EC 2.3.2.2), encoded by A7A1_1107 or A7A1_2423.
- H2O + R-S-Cysteinylglycine <=> S-alkyl-L-cysteine + glycine in the intracellular. R04951 (EC 3.4.11.1, 3.4.11.2, 3.4.11.23, 3.4.13.-), encoded by A7A1_2317.
- H2O + L-cysteinylglycine <=> glycine + L-cysteine zwitterion in the intracellular. L-cysteinylglycine dipeptidase (EC 3.4.11.1, 3.4.11.2, 3.4.11.23, 3.4.13.-, 3.4.13.18, 3.4.13.3), encoded by A7A1_2317.
- H2O + glutathione <=> L-cysteinylglycine + L-glutamate in the intracellular. glutathione gamma-glutamylaminopeptidase (EC 2.3.2.2, 3.4.11.4, 3.4.19.13), encoded by A7A1_1107 or A7A1_2423.
- H(+) + an L-amino acid + glutathione <=> 5-L-glutamyl amino acid + L-cysteinylglycine in the intracellular. glutathione:L-amino-acid 5-glutamyltransferase (EC 2.3.2.2), encoded by A7A1_1107 or A7A1_2423.
- hydrogen peroxide + 2 glutathione <=> glutathione disulfide(2-) + 2 H2O in the intracellular. glutathione:hydrogen-peroxide oxidoreductase (EC 1.11.1.9), encoded by A7A1_2876.